Cardiolipin Biosynthesis CL(20:2(11Z,14Z)/20:3(11Z,14Z,17Z)/16:1(9Z)/20:5(5Z,8Z,11Z,14Z,17Z)) (SMP0248444)

Organism: Homo sapiens
Category: Metabolite Pathway / Metabolic

Reactions among these elements
1. Dihydroxyacetone phosphate + NADH => Glycerol 3-phosphate + NAD; catalysed by Glycerol-3-phosphate dehydrogenase [NAD(+)], cytoplasmic (GPD1)
2. Eicosadienoyl-CoA + Glycerol 3-phosphate => Coenzyme A + LysoPA(20:2(11Z,14Z)/0:0); catalysed by Glycerol-3-phosphate acyltransferase (GPAM)

Proteins
Glycerol-3-phosphate dehydrogenase [NAD(+)], cytoplasmic (GPD1, P21695); 1-Acyl-sn-glycerol-3-phosphate acyltransferase epsilon (AGPAT5, Q9NUQ2); Phosphatidate cytidylyltransferase 2 (CDS2, O95674); CDP-diacylglycerol--glycerol-3-phosphate 3-phosphatidyltransferase, mitochondrial (PGS1, Q32NB8); Phosphatidylglycerophosphatase and protein-tyrosine phosphatase 1 (PTPMT1, Q8WUK0); Cardiolipin synthase (CRLS1, Q9UJA2); Glycerol-3-phosphate acyltransferase

Genes in the diagram
GPAM

Metabolites
CDP-DG(16:1(9Z)/20:5(5Z,8Z,11Z,14Z,17Z)); Coenzyme A; Cytidine monophosphate; Cytidine triphosphate; Dihydroxyacetone phosphate; Eicosadienoyl-CoA; Eicosatrienoyl-CoA; Glycerol 3-phosphate; Hydrogen Ion; LysoPA(20:2(11Z,14Z)/0:0); NAD; NADH; PG(16:0/16:0); Phosphate; Pyrophosphate; Water

Description
Cardiolipin (CL) is an important component of the inner mitochondrial membrane where it constitutes about 20% of the total lipid composition. It is essential for the optimal function of numerous enzymes that are involved in mitochondrial energy metabolism (Wikipedia). Cardiolipin biosynthesis occurs mainly in the mitochondria, but there also exists an alternative synthesis route for CDP-diacylglycerol that takes place in the endoplasmic reticulum. This second route may supplement this pathway. All membrane-localized enzymes are coloured dark green in the image. First, dihydroxyacetone phosphate (or glycerone phosphate) from glycolysis is used by the cytosolic enzyme glycerol-3-phosphate dehydrogenase [NAD(+)] to synthesize sn-glycerol 3-phosphate. Second, the mitochondrial outer membrane enzyme glycerol-3-phosphate acyltransferase esterifies an acyl-group to the sn-1 position of sn-glycerol 3-phosphate to form 1-acyl-sn-glycerol 3-phosphate (lysophosphatidic acid or LPA). Third, the enzyme 1-acyl-sn-glycerol-3-phosphate acyltransferase converts LPA into phosphatidic acid (PA or 1,2-diacyl-sn-glycerol 3-phosphate) by esterifying an acyl-group to the sn-2 position of the glycerol backbone. PA is then transferred to the inner mitochondrial membrane to continue cardiolipin synthesis. Fourth, magnesium-dependent phosphatidate cytidylyltransferase catalyzes the conversion of PA into CDP-diacylglycerol. Fifth, CDP-diacylglycerol--glycerol-3-phosphate 3-phosphatidyltransferase synthesizes phosphatidylglycerophosphate (PGP). Sixth, phosphatidylglycerophosphatase and protein-tyrosine phosphatase dephosphorylates PGP to form phosphatidylglycerol (PG). Last, cardiolipin synthase catalyzes the synthesis of cardiolipin by transferring a phosphatidyl group from a second CDP-diacylglycerol to PG. It requires a divalent metal cation cofactor.

References
PMID 16678169, PMID 21173190, PMID 22409430, PMID 16460752, PMID 24549054, PMID 7772607, PMID 14702039, PMID 17974005